Glycine, serine, alanine, and threonine metabolism in Staphylococcus aureus subsp aureus USA300
Subsystem of AGORA2 Staphylococcus aureus subsp aureus USA300, a genome-scale metabolic model of Staphylococcus aureus subsp aureus USA300, version 2.01. It holds 22 reactions and 23 genes.

reaction | equation | compartment | EC | gene rule | PMID
aspartate kinase, irreversible | L-aspartate + ATP -> 4-Phospho-L-aspartate + ADP | cytosol | - | 367830.3.1350.peg or 367830.3.986.peg | -
aspartate-semialdehyde dehydrogenase | L-Aspartate 4-semialdehyde + Nicotinamide adenine dinucleotide phosphate + hydrogenphosphate <-> 4-Phospho-L-aspartate + proton + Nicotinamide adenine dinucleotide phosphate - reduced | cytosol | 1.2.1.11 | 367830.3.1351_2.peg | -
choline dehydrogenase | Choline + Nicotinamide adenine dinucleotide -> betaine aldehyde + proton + Nicotinamide adenine dinucleotide - reduced | cytosol | 1.1.1.-, 1.1.1.1 | NRS_RS14505 | -
betaine-aldehyde dehydrogenase | betaine aldehyde + Water + Nicotinamide adenine dinucleotide -> glycine betaine + 2 proton + Nicotinamide adenine dinucleotide - reduced | cytosol | 1.2.1.8 | NRS_RS14510 | -
betaine-aldehyde dehydrogenase | betaine aldehyde + Water + Nicotinamide adenine dinucleotide phosphate -> glycine betaine + 2 proton + Nicotinamide adenine dinucleotide phosphate - reduced | cytosol | 1.2.1.8 | NRS_RS14510 | -
glycerate dehydrogenase | proton + 3-hydroxypyruvate + Nicotinamide adenine dinucleotide - reduced <-> D-glycerate + Nicotinamide adenine dinucleotide | cytosol | 1.1.1.29 | NRS_RS04705 or NRS_RS12785 | -
Glycerate dehydrogenase (NADP) | proton + 3-hydroxypyruvate + Nicotinamide adenine dinucleotide phosphate - reduced <-> D-glycerate + Nicotinamide adenine dinucleotide phosphate | cytosol | 1.1.1.79, 1.1.1.81 | NRS_RS04705 or NRS_RS12785 | -
homoserine dehydrogenase (NADH) | L-homoserine + Nicotinamide adenine dinucleotide <-> L-Aspartate 4-semialdehyde + proton + Nicotinamide adenine dinucleotide - reduced | cytosol | 1.1.1.3 | 367830.3.987.peg | -
homoserine dehydrogenase (NADPH) | L-homoserine + Nicotinamide adenine dinucleotide phosphate <-> L-Aspartate 4-semialdehyde + proton + Nicotinamide adenine dinucleotide phosphate - reduced | cytosol | 1.1.1.3 | 367830.3.987.peg | -
homoserine kinase | ATP + L-homoserine -> ADP + proton + O-phosphonato-L-homoserine(2-) | cytosol | 2.7.1.39 | 367830.3.989_6.peg | -
Threonine Synthase | Water + O-phosphonato-L-homoserine(2-) -> hydrogenphosphate + L-threonine | cytosol | 4.2.3.1 | 367830.3.988.peg | -
Threonine aldolase | L-threonine -> Acetaldehyde + Glycine | cytosol | - | 367830.3.975.peg | -
glycine-cleavage complex | Glycine + proton + Lipoylprotein -> S-Aminomethyldihydrolipoylprotein + Carbon dioxide | cytosol | 1.4.4.2 | NRS_RS08410 or NRS_RS08415 | -
glycine cleavage complex | S-Aminomethyldihydrolipoylprotein + 5,6,7,8-Tetrahydrofolate -> Dihydrolipolprotein + 5,10-Methylenetetrahydrofolate + Ammonium | cytosol | 2.1.2.10 | NRS_RS04450 and NRS_RS08420 | -
glycine-cleavage complex | Dihydrolipolprotein + Nicotinamide adenine dinucleotide -> proton + Lipoylprotein + Nicotinamide adenine dinucleotide - reduced | cytosol | 1.8.1.4 | (NRS_RS04450 and unknown gene) or (NRS_RS04450 and NRS_RS08410 and NRS_RS08415) | -
Glycine Hydroxymethyltransferase, Reversible | L-serine + 5,6,7,8-Tetrahydrofolate <-> Glycine + Water + 5,10-Methylenetetrahydrofolate | cytosol | 2.1.2.1 | 367830.3.503.peg | -
glycine C-acetyltransferase irreversible | Acetyl-CoA + Glycine -> L-2-amino-3-oxobutanoic acid + Coenzyme A | cytosol | - | 367830.3.544_4.peg | -
L-threonine dehydrogenase | Nicotinamide adenine dinucleotide + L-threonine -> L-2-amino-3-oxobutanoic acid + proton + Nicotinamide adenine dinucleotide - reduced | cytosol | 1.1.1.103 | 367830.3.547.peg | -
L-Threonine Deaminase | L-threonine -> 2-Oxobutanoate + Ammonium | cytosol | 4.3.1.19 | 367830.3.1552_2.peg or 367830.3.185_3.peg | -
3-Phospho-D-glycerateNAD+ 2-oxidoreductase | 3-Phospho-D-glycerate + Nicotinamide adenine dinucleotide <-> 3-phosphonatooxypyruvate(3-) + proton + Nicotinamide adenine dinucleotide - reduced | cytosol | 1.1.1.95 | 367830.3.1010.peg | -
Phosphoserine Transaminase | 3-phosphonatooxypyruvate(3-) + L-glutamate -> 2-Oxoglutarate + O-Phospho-L-serine | cytosol | 2.6.1.52 | 367830.3.1181_3.peg | -
Phosphoserine Phosphatase (L-Serine) | Water + O-Phospho-L-serine -> hydrogenphosphate + L-serine | cytosol | 3.1.3.3 | 367830.3.1011_4.peg | -

Genes: 367830.3.1351_2.peg, 367830.3.1350.peg, 367830.3.986.peg, NRS_RS14510, NRS_RS14505, NRS_RS08410, NRS_RS08415, NRS_RS04450, NRS_RS08420, 367830.3.503.peg, 367830.3.544_4.peg, NRS_RS04705, NRS_RS12785, 367830.3.987.peg, 367830.3.989_6.peg, 367830.3.1010.peg, 367830.3.1181_3.peg, 367830.3.1011_4.peg, 367830.3.975.peg, 367830.3.547.peg, 367830.3.1552_2.peg, 367830.3.185_3.peg, 367830.3.988.peg